AGORA2 Escherichia coli E1520: Terpenoid backbone biosynthesis
Organism: Escherichia coli E1520
20 reactions and 16 genes.

1. 1-deoxy-D-xylulose 5-phosphate synthase (DXPS), EC 4.1.3.37
   Glyceraldehyde 3-phosphate + H+ + Pyruvate => CO2 + 1-deoxy-D-xylulose 5-phosphate  (cytosol)
   Genes: 656374.3.212.peg
   MetaNetX MNXR55306

2. 1-deoxy-D-xylulose reductoisomerase, reversible (DXPRIr), EC 1.1.1.267
   1-deoxy-D-xylulose 5-phosphate + H+ + NADPH <=> 2-C-methyl-D-erythritol 4-phosphate + NADP+  (cytosol)
   Genes: ERCG_RS04765 or WP_000811948.1
   MetaNetX MNXR1818

3. 2-C-methyl-D-erythritol 4-phosphate cytidylyltransferase (MEPCT), EC 2.7.7.60
   2-C-methyl-D-erythritol 4-phosphate + CTP + H+ => 4-(cytidine 5-diphospho)-2-C-methyl-D-erythritol + Diphosphate  (cytosol)
   Genes: ERCG_RS08075 or WP_000246135.1
   MetaNetX MNXR69431

4. 4-(cytidine 5-diphospho)-2-C-methyl-D-erythritol kinase (CDPMEK), EC 2.7.1.148
   4-(cytidine 5-diphospho)-2-C-methyl-D-erythritol + ATP => 2-phospho-4-(cytidine 5-diphospho)-2-C-methyl-D-erythritol + ADP + H+  (cytosol)
   Genes: ERCG_RS17650
   MetaNetX MNXR1102

5. 2-C-methyl-D-erythritol 2,4-cyclodiphosphate synthase (MECDPS), EC 4.6.1.12
   2-phospho-4-(cytidine 5-diphospho)-2-C-methyl-D-erythritol => 2-C-methyl-D-erythritol 2,4-cyclodiphosphate + CMP  (cytosol)
   Genes: WP_001219242.1 or ERCG_RS08070
   MetaNetX MNXR3474

6. 2C-methyl-D-erythritol 2,4 cyclodiphosphate dehydratase (MECDPDH2), EC 1.17.7.1
   2-C-methyl-D-erythritol 2,4-cyclodiphosphate + NADH => 1-hydroxy-2-methyl-2-(E)-butenyl 4-diphosphate + H2O + NAD+  (cytosol)
   Genes: ERCG_RS10885
   MetaNetX MNXR55700

7. 1-hydroxy-2-methyl-2-(E)-butenyl 4-diphosphate reductase (dmpp) (DMPPS), EC 1.17.1.2
   1-hydroxy-2-methyl-2-(E)-butenyl 4-diphosphate + H+ + NADH => Dimethylallyl diphosphate + H2O + NAD+  (cytosol)
   Genes: ERCG_RS05475 or WP_001166395.1
   MetaNetX MNXR68731

8. Dimethylallyl-diphosphate:aspulvinone-E dimethylallyltransferase (DMADPMAT)
   Aspulvinone E + 2 Dimethylallyl diphosphate <=> Aspulvinone H + 2 Diphosphate  (cytosol)
   Genes: ERCG_RS07270

9. 4-hydroxy-3-methylbut-2-enyl diphosphate reductase (NADP), reversible (DMPPS2r), EC 1.17.1.2
   1-hydroxy-2-methyl-2-(E)-butenyl 4-diphosphate + H+ + NADPH <=> Dimethylallyl diphosphate + H2O + NADP+  (cytosol)
   Genes: WP_001166395.1 or ERCG_RS05475
   MetaNetX MNXR71767

10. dimethylallyl-diphosphate:leachianone-G 2-dimethylallyltransferase (LCNGDMAT)
   Dimethylallyl diphosphate + Leachianone G <=> Diphosphate + Sophoraflavanone G  (cytosol)
   Genes: ERCG_RS06600

11. dimethylallyl-diphosphate:naringenin 8-dimethylallyltransferase (NGNDMAT)
   Dimethylallyl diphosphate + Naringenin <=> Flavaprenin + Diphosphate  (cytosol)
   Genes: ERCG_RS01965

12. 1-hydroxy-2-methyl-2-(E)-butenyl 4-diphosphate reductase (ipdp) (IPDPS), EC 1.17.1.2
   1-hydroxy-2-methyl-2-(E)-butenyl 4-diphosphate + H+ + NADH => H2O + Isopentenyl diphosphate + NAD+  (cytosol)
   Genes: WP_001166395.1 or ERCG_RS05475
   MetaNetX MNXR55660

13. geranylgeranyltranstransferase (GGTT), EC 2.5.1.81
   2-trans,6-trans,10-trans-geranylgeranyl diphosphate(3-) + Isopentenyl diphosphate => all-trans-Pentaprenyl diphosphate + Diphosphate  (cytosol)
   Genes: ERCG_RS10125
   MetaNetX MNXR71442

14. trans-pentaprenyltranstransferase (PPTT), EC 2.5.1.90
   Isopentenyl diphosphate + all-trans-Pentaprenyl diphosphate => all-trans-Hexaprenyl diphosphate + Diphosphate  (cytosol)
   Genes: ERCG_RS10125
   MetaNetX MNXR74519

15. trans-hexaprenyltranstransferase (HEXTT), EC 2.5.1.30
   all-trans-Hexaprenyl diphosphate + Isopentenyl diphosphate => all-trans-Heptaprenyl diphosphate + Diphosphate  (cytosol)
   Genes: ERCG_RS10125
   MetaNetX MNXR69238

16. all-trans-Heptaprenyltransferase (HETT), EC 2.5.1.90
   all-trans-Heptaprenyl diphosphate + Isopentenyl diphosphate => all-trans-Octaprenyl diphosphate + Diphosphate  (cytosol)
   Genes: ERCG_RS10125
   MetaNetX MNXR74518

17. prenyl transferase (PREN), EC 2.5.1.30
   Farnesyl diphosphate + 4 Isopentenyl diphosphate => all-trans-Heptaprenyl diphosphate + 4 Diphosphate  (cytosol)

18. isopentenyl-diphosphateNAD(P)+ oxidoreductase (IPDPS2), EC 1.17.1.2
   1-hydroxy-2-methyl-2-(E)-butenyl 4-diphosphate + H+ + NADPH => H2O + Isopentenyl diphosphate + NADP+  (cytosol)
   Genes: ERCG_RS05475 or WP_001166395.1
   MetaNetX MNXR57060

19. S-prenyl-L-cysteine:oxygen oxidoreductase (PCYSOR)
   H2O + O2 + Prenyl-L-cysteine => L-cysteine + Hydrogen peroxide + Prenal  (cytosol)
   Genes: WP_001295196.1

20. solanesyl-diphosphate:4-hydroxybenzoate nonaprenyltransferase (SDPNPT)
   4-hydroxybenzoate + all-trans-Nonaprenyl diphosphate; solanesyl diphosphate <=> Nonaprenyl-4-hydroxybenzoate + Diphosphate  (cytosol)
   Genes: ERCG_RS07270